A KEGG organism pathway
Organism: Hydrogenophaga sp. YM1 (Prokaryotes > Bacteria > Betaproteobacteria > Hydrogenophaga)
Genes are placed on KEGG's reference pathway by orthology. The organism may not use every step.

Genes
* secY (JNX00_18960): (GenBank) preprotein translocase subunit SecY [K03076]
* secE (JNX00_01940): (GenBank) preprotein translocase subunit SecE [K03073]
* secG (JNX00_15175): (GenBank) preprotein translocase subunit SecG [K03075]
* secD (JNX00_21745): (GenBank) protein translocase subunit SecD [K03072]
* secF (JNX00_21740): (GenBank) protein translocase subunit SecF [K03074]
* yajC (JNX00_21750): (GenBank) preprotein translocase subunit YajC [K03210]
* yidC (JNX00_22280): (GenBank) membrane protein insertase YidC [K03217]
* secA (JNX00_05015): (GenBank) preprotein translocase subunit SecA [K03070; EC 7.4.2.8]
* secB (JNX00_17355): (GenBank) protein-export chaperone SecB [K03071]
* ffh (JNX00_05410): (GenBank) signal recognition particle protein [K03106; EC 3.6.5.4]
* ffs (JNX00_09545): (GenBank) signal recognition particle sRNA small type [K01983]
* ftsY (JNX00_16410): (GenBank) signal recognition particle-docking protein FtsY [K03110]
* tatA (JNX00_04940): (GenBank) Sec-independent protein translocase subunit TatA [K03116]
* tatB (JNX00_04945): (GenBank) Sec-independent protein translocase subunit TatB [K03117]
* tatC (JNX00_04950): (GenBank) twin-arginine translocase subunit TatC [K03118]
* lepB (JNX00_15895): (GenBank) signal peptidase I [K03100; EC 3.4.21.89]
* JNX00_07445: lipoprotein signal peptidase [K03101; EC 3.4.23.36]

The pathway described above: Protein export - Hydrogenophaga sp. YM1
KEGG pathway hyy03060
Class: Genetic Information Processing > Folding, sorting and degradation

The protein export is the active transport of proteins from the cytoplasm to the exterior of the cell, or to the periplasmic compartment in Gram-negative bacteria. The sec dependent pathway is the general protein export system that transports newly synthesized proteins into or across the cell membrane. The translocation channel is formed from a conserved trimeric membrane protein complex, called the Sec61/SecY complex. The twin-arginine translocation (Tat) pathway is another protein transport system that transports folded proteins in bacteria, archaea, and chloroplasts. Many Tat systems comprise three functionally different membrane proteins, TatA, TatB, and TatC, but TatA and TatE seem to have overlapping functions, with TatA having by far the more important role.
